A KEGG organism pathway
Organism: Formica exsecta (narrow-headed ant) (Eukaryotes > Animals > Insects > Hymenoptera)
Derived from the reference map by orthology, which does not show that the pathway is active here.

Reactions:
- Sulfate => Adenylyl sulfate. ATP + Sulfate <=> Diphosphate + Adenylyl sulfate (R00529, EC 2.7.7.4). Catalysed by 3'-phosphoadenosine 5'-phosphosulfate synthase: 115236363, Papss (115238252).
- Adenylyl sulfate => 3'-Phosphoadenylyl sulfate. ATP + Adenylyl sulfate <=> ADP + 3'-Phosphoadenylyl sulfate (R00509, EC 2.7.1.25). Catalysed by 3'-phosphoadenosine 5'-phosphosulfate synthase: 115236363, Papss.

The pathway described above: Sulfur cycle - Formica exsecta (narrow-headed ant)
KEGG pathway fex01320
Class: Pathway map

Sulfur is one of the six most common chemical elements CHNOPS that constitute living organisms. This map shows a biogeochemical cycle of sulfur compounds and how different microorganisms are responsible for chemical transformations under different environments including atmospheric, hydrospheric and lithospheric environments. Details of chemical reactions and responsible enzymes are shown in map00920 for Sulfur metabolism. Here chemical transformations are represented by KEGG modules, including sulfur reduction from elemental sulfur to hydrogen sulfide by sulfur-reducing bacteria and archaea, sulfide oxidation from hydrogen sulfide to elemental sulfur by sulfur-oxidizing phototrophs, sulfur oxidataion from thiosulfate to sulfate by sulfur-oxidizing chemotrophs, dissimilatory sulfate reduction by sulfate-reducing bacteria and archaea, and assimilatory sulfate reduction by both prokaryotes and eukaryotes excluding animals.
